One subsystem of NausubeliERTm6 (maureencarey/paradigm), a genome-scale metabolic model of an organism or community that the file does not name: 3 reactions.
The model file names no subsystems; reactions are grouped by the subsystem or pathway that their identifiers have in BiGG, VMH, KEGG or MetaCyc, so a group may be only a fragment of its pathway.

- 1-octadec-9-enoyl-sn-glycerol 3-phosphate + Palmitoyl-ACP (n-C16:0ACP) → Acyl carrier protein + 1-(9Z)-octadecenoyl,2-hexadecanoyl-sn-glycerol 3-phosphate in the cytosol. 1-9-Octadecenoyl-sn-glycerol-3-phosphate O-acyltransferase (16:0) (ACP Substrate), no gene assigned.
- CTP + H+ + 1-(9Z)-octadecenoyl,2-hexadecanoyl-sn-glycerol 3-phosphate → CDP-1-(11Z)-octadecenoyl,2-hexadecanoyl-sn-glycerol + Diphosphate in the cytosol. CDP-diacylglycerol synthase (18:1(9Z)/16:0), no gene assigned.
- 1-octadec-9-enoyl-sn-glycerol 3-phosphate + Cis-hexadec-9-enoyl-[acyl-carrier protein] (n-C16:1) → Acyl carrier protein + 1-(9Z)-octadecenoyl,2-(9Z)-hexadecenoyl-sn-glycerol 3-phosphate in the cytosol. 1-9-Octadecenoyl-sn-glycerol-3-phosphate O-acyltransferase (16:1(9Z)) (ACP Substrate), no gene assigned.

Subsystem: Phosphoglycerolipid metabolism